A KEGG organism pathway
Organism: Cordyceps militaris (Eukaryotes > Fungi > Ascomycetes > Sordariomycetes)
The steps and any description are KEGG's general ones. This genome's genes are matched to them by orthology.

## Reaction sequence 1
Step 1: Glycine => 5-Aminolevulinate. Succinyl-CoA + Glycine <=> 5-Aminolevulinate + CoA + CO2 (R00830, EC 2.3.1.37). Catalysed by 5-aminolevulinate synthase: CCM_01504.
Step 2: 5-Aminolevulinate => Porphobilinogen. 2 5-Aminolevulinate <=> Porphobilinogen + 2 H2O (R00036, EC 4.2.1.24). Catalysed by porphobilinogen synthase: CCM_00935.
Step 3: Porphobilinogen => Hydroxymethylbilane. 4 Porphobilinogen + H2O <=> Hydroxymethylbilane + 4 Ammonia (R00084, EC 2.5.1.61). Catalysed by hydroxymethylbilane synthase: CCM_01870, CCM_09407.
Step 4: Hydroxymethylbilane => Uroporphyrinogen III. Hydroxymethylbilane <=> Uroporphyrinogen III + H2O (R03165, EC 4.2.1.75). Catalysed by uroporphyrinogen-III synthase: CCM_01233.
Step 5: Uroporphyrinogen III => Coproporphyrinogen III. Uroporphyrinogen III <=> Coproporphyrinogen III + 4 CO2 (R03197, EC 4.1.1.37). Catalysed by uroporphyrinogen decarboxylase: CCM_06673.
Step 6: Coproporphyrinogen III => Protoporphyrinogen IX. Coproporphyrinogen III + Oxygen <=> Protoporphyrinogen IX + 2 CO2 + 2 H2O (R03220, EC 1.3.3.3). Catalysed by coproporphyrinogen III oxidase: CCM_07483.
Step 7: Protoporphyrinogen IX => Protoporphyrin. Protoporphyrinogen IX + 3 Oxygen <=> Protoporphyrin + 3 Hydrogen peroxide (R03222, EC 1.3.3.4). Catalysed by protoporphyrinogen/coproporphyrinogen III oxidase: CCM_06985.
Step 8: Protoporphyrin => Heme. Protoporphyrin + Fe2+ <=> Heme + 2 H+ (R00310, EC 4.98.1.1). Catalysed by protoporphyrin/coproporphyrin ferrochelatase: CCM_03004.

## Reaction sequence 2
Step 1: L-Tryptophan => L-Formylkynurenine. L-Tryptophan + Oxygen <=> L-Formylkynurenine (R00678, EC 1.13.11.52). Catalysed by indoleamine 2,3-dioxygenase: CCM_02833, CCM_03688, CCM_06695.
Step 2: L-Formylkynurenine => L-Kynurenine. L-Formylkynurenine + H2O <=> Formate + L-Kynurenine (R01959, EC 3.5.1.9). Catalysed by kynurenine formamidase: CCM_05607.
Step 3: L-Kynurenine => 3-Hydroxy-L-kynurenine. L-Kynurenine + Oxygen + NADPH + H+ <=> 3-Hydroxy-L-kynurenine + NADP+ + H2O (R01960, EC 1.14.13.9). Catalysed by kynurenine 3-monooxygenase: CCM_06016.
Step 4: 3-Hydroxy-L-kynurenine => 3-Hydroxyanthranilate. 3-Hydroxy-L-kynurenine + H2O <=> 3-Hydroxyanthranilate + L-Alanine (R02668, EC 3.7.1.3). Catalysed by kynureninase: CCM_02834.
Step 5: 3-Hydroxyanthranilate => 2-Amino-3-carboxymuconate semialdehyde. 3-Hydroxyanthranilate + Oxygen <=> 2-Amino-3-carboxymuconate semialdehyde (R02665, EC 1.13.11.6). Catalysed by 3-hydroxyanthranilate 3,4-dioxygenase: CCM_02219.
Step 6: 2-Amino-3-carboxymuconate semialdehyde => Quinolinate. Quinolinate + H2O <=> 2-Amino-3-carboxymuconate semialdehyde (R04293). Non-enzymatic.
Step 7: Quinolinate => Nicotinate D-ribonucleotide. Nicotinate D-ribonucleotide + Diphosphate + CO2 <=> Quinolinate + 5-Phospho-alpha-D-ribose 1-diphosphate (R03348, EC 2.4.2.19). Catalysed by nicotinate-nucleotide pyrophosphorylase (carboxylating): CCM_05219.
Step 8: Nicotinate D-ribonucleotide => Deamino-NAD+. ATP + Nicotinate D-ribonucleotide <=> Diphosphate + Deamino-NAD+ (R03005, EC 2.7.7.1, 2.7.7.18). Catalysed by nicotinamide mononucleotide adenylyltransferase: CCM_01141, CCM_06858.
Step 9: Deamino-NAD+ => NAD+. ATP + Deamino-NAD+ + L-Glutamine + H2O <=> AMP + Diphosphate + NAD+ + L-Glutamate (R00257, EC 6.3.5.1). Catalysed by NAD+ synthase (glutamine-hydrolysing): CCM_04447.

## Reaction sequence 3 (genes listed for only part of it)
Step 1: 4-Hydroxybenzoate + all-trans-Polyprenyl diphosphate => 4-Hydroxy-3-polyprenylbenzoate. all-trans-Polyprenyl diphosphate + 4-Hydroxybenzoate <=> 4-Hydroxy-3-polyprenylbenzoate + Diphosphate (R05000, EC 2.5.1.39). Catalysed by 4-hydroxybenzoate polyprenyltransferase: CCM_07474, CCM_08326.
Step 2: 4-Hydroxy-3-polyprenylbenzoate => 3,4-Dihydroxy-5-polyprenylbenzoate. 4-Hydroxy-3-polyprenylbenzoate + 2 Reduced [2Fe-2S] ferredoxin + Oxygen + 2 H+ <=> 3,4-Dihydroxy-5-polyprenylbenzoate + 2 Oxidized [2Fe-2S] ferredoxin + H2O (R08770, EC 1.14.15.45). Catalysed by 4-hydroxy-3-polyprenylbenzoate 5-hydroxylase / 2-methoxy-6-polyprenylphenol 4-hydroxylase: CCM_02264.
Step 3: 3,4-Dihydroxy-5-polyprenylbenzoate => 3-Methoxy-4-hydroxy-5-polyprenylbenzoate. 3,4-Dihydroxy-5-polyprenylbenzoate + S-Adenosyl-L-methionine <=> 3-Methoxy-4-hydroxy-5-polyprenylbenzoate + S-Adenosyl-L-homocysteine (R08771, EC 2.1.1.114). Catalysed by polyprenyldihydroxybenzoate methyltransferase / 3-demethylubiquinol 3-O-methyltransferase: CCM_04502.
Step 4: 3-Methoxy-4-hydroxy-5-polyprenylbenzoate => 2-Polyprenyl-6-methoxyphenol. 3-Methoxy-4-hydroxy-5-polyprenylbenzoate <=> 2-Polyprenyl-6-methoxyphenol + CO2 (R08772, EC 4.1.1.130). Catalysed by 4-hydroxy-3-methoxy-5-polyprenylbenzoate decarboxylase: CCM_06422.
Step 5: 2-Polyprenyl-6-methoxyphenol => 2-Methoxy-6-all-trans-polyprenyl-1,4-benzoquinol. 2-Polyprenyl-6-methoxyphenol + 2 Reduced [2Fe-2S] ferredoxin + Oxygen + 2 H+ <=> 2-Methoxy-6-all-trans-polyprenyl-1,4-benzoquinol + 2 Oxidized [2Fe-2S] ferredoxin + H2O (R13426, EC 1.14.15.46). Catalysed by 4-hydroxy-3-polyprenylbenzoate 5-hydroxylase / 2-methoxy-6-polyprenylphenol 4-hydroxylase: CCM_02264.
Step 6: 2-Methoxy-6-all-trans-polyprenyl-1,4-benzoquinol => 5-Methoxy-2-methyl-3-(all-trans-polyprenyl)benzene-1,4-diol. S-Adenosyl-L-methionine + 2-Methoxy-6-all-trans-polyprenyl-1,4-benzoquinol <=> S-Adenosyl-L-homocysteine + 5-Methoxy-2-methyl-3-(all-trans-polyprenyl)benzene-1,4-diol (R09737, EC 2.1.1.201). Catalysed by 2-methoxy-6-polyprenyl-1,4-benzoquinol methylase: CCM_00363.
Step 7: 5-Methoxy-2-methyl-3-(all-trans-polyprenyl)benzene-1,4-diol => 2-Polyprenyl-3-methyl-6-methoxy-1,4-benzoquinone. Reaction R13456. No gene is listed for this step.
Step 8: 2-Polyprenyl-3-methyl-6-methoxy-1,4-benzoquinone => 2-Polyprenyl-3-methyl-5-hydroxy-6-methoxy-1,4-benzoquinone. 2-Polyprenyl-3-methyl-6-methoxy-1,4-benzoquinone + NADH + Oxygen <=> 2-Polyprenyl-3-methyl-5-hydroxy-6-methoxy-1,4-benzoquinone + NAD+ + H2O (R13408, EC 1.14.13.253). Catalysed by 3-demethoxyubiquinone 3-hydroxylase (NADH): CCM_00523.
Step 9: 2-Polyprenyl-3-methyl-5-hydroxy-6-methoxy-1,4-benzoquinone => Ubiquinone. 2-Polyprenyl-3-methyl-5-hydroxy-6-methoxy-1,4-benzoquinone + S-Adenosyl-L-methionine <=> Ubiquinone + S-Adenosyl-L-homocysteine (R08781, EC 2.1.1.64). Catalysed by polyprenyldihydroxybenzoate methyltransferase / 3-demethylubiquinol 3-O-methyltransferase: CCM_04502.

## Reaction sequence 4 (genes listed for only part of it)
Step 1: Glycine + NAD+ => ADP-5-ethyl-4-methylthiazole-2-carboxylate. NAD+ + Glycine + [Protein]-L-cysteine <=> ADP-5-ethyl-4-methylthiazole-2-carboxylate + Nicotinamide + [Protein]-dehydroalanine + 3 H2O (R10685, EC 2.4.2.60). Catalysed by cysteine-dependent adenosine diphosphate thiazole synthase: CCM_01639.
Step 2: ADP-5-ethyl-4-methylthiazole-2-carboxylate => 2-(2-Carboxy-4-methylthiazol-5-yl)ethyl phosphate. Reaction R10711. No gene is listed for this step.
Step 3: New starting compound: Pyridoxal phosphate => 4-Amino-2-methyl-5-(phosphooxymethyl)pyrimidine. Pyridoxal phosphate + L-Histidine <=> 4-Amino-2-methyl-5-(phosphooxymethyl)pyrimidine (R10686). Catalysed by pyrimidine precursor biosynthesis enzyme: CCM_05035.
Step 4: 4-Amino-2-methyl-5-(phosphooxymethyl)pyrimidine => 4-Amino-5-hydroxymethyl-2-methylpyrimidine diphosphate. ATP + 4-Amino-2-methyl-5-(phosphooxymethyl)pyrimidine <=> ADP + 4-Amino-5-hydroxymethyl-2-methylpyrimidine diphosphate (R04509, EC 2.7.4.7). Catalysed by hydroxymethylpyrimidine/phosphomethylpyrimidine kinase / thiaminase: CCM_09434.
Step 5: 4-Amino-5-hydroxymethyl-2-methylpyrimidine diphosphate + 2-(2-Carboxy-4-methylthiazol-5-yl)ethyl phosphate => Thiamin monophosphate. 4-Amino-5-hydroxymethyl-2-methylpyrimidine diphosphate + 2-(2-Carboxy-4-methylthiazol-5-yl)ethyl phosphate <=> Thiamin monophosphate + Diphosphate + CO2 (R10712, EC 2.5.1.3). Catalysed by thiamine-phosphate diphosphorylase / hydroxyethylthiazole kinase: CCM_01506.
Step 6: Thiamin monophosphate => Thiamine. Thiamin monophosphate + H2O <=> Thiamine + Orthophosphate (R02135, EC 3.1.3.1). Catalysed by alkaline phosphatase: CCM_03826, CCM_09478.
Step 7: Thiamine => Thiamin diphosphate. ATP + Thiamine <=> AMP + Thiamin diphosphate (R00619, EC 2.7.6.2). Catalysed by thiamine pyrophosphokinase: CCM_02875.

## Reaction sequence 5
Step 1: IMP => N6-(1,2-Dicarboxyethyl)-AMP. GTP + IMP + L-Aspartate <=> GDP + Orthophosphate + N6-(1,2-Dicarboxyethyl)-AMP (R01135, EC 6.3.4.4). Catalysed by adenylosuccinate synthase: CCM_06768, CCM_07353.
Step 2: N6-(1,2-Dicarboxyethyl)-AMP => AMP. N6-(1,2-Dicarboxyethyl)-AMP <=> Fumarate + AMP (R01083, EC 4.3.2.2). Catalysed by adenylosuccinate lyase: CCM_05789.
Step 3: AMP => ADP. ATP + AMP <=> 2 ADP (R00127, EC 2.7.4.3). Catalysed by adenylate kinase: CCM_07479; adenylate kinase: CCM_03940. Alternatively: Nucleoside triphosphate + AMP <=> NDP + ADP (R00333, EC 2.7.4.10). Catalysed by nucleoside-triphosphate--adenylate kinase: CCM_04983.
Step 4: ADP => ATP. ATP + NDP <=> ADP + Nucleoside triphosphate (R00331, EC 2.7.4.6). Catalysed by nucleoside-diphosphate kinase: CCM_07126.

## Reaction sequence 6
Step 1: UMP <=> UDP. ATP + UMP <=> ADP + UDP (R00158, EC 2.7.4.14). Catalysed by UMP-CMP kinase: CCM_01353, CCM_02335.
Step 2: UDP <=> UTP. ATP + UDP <=> ADP + UTP (R00156, EC 2.7.4.6). Catalysed by nucleoside-diphosphate kinase: CCM_07126.
Step 3: UTP => CTP. ATP + UTP + Ammonia <=> ADP + Orthophosphate + CTP (R00571, EC 6.3.4.2). Catalysed by CTP synthase: CCM_03686. Alternatively: ATP + UTP + L-Glutamine + H2O <=> ADP + Orthophosphate + CTP + L-Glutamate (R00573, EC 6.3.4.2). Catalysed by CTP synthase: CCM_03686.
Step 4: CTP <=> CDP. ATP + CDP <=> ADP + CTP (R00570, EC 2.7.4.6). Catalysed by nucleoside-diphosphate kinase: CCM_07126.

## Reaction sequence 7
Step 1: Pimeloyl-[acyl-carrier protein] => 8-Amino-7-oxononanoate. Pimeloyl-[acyl-carrier protein] + L-Alanine <=> 8-Amino-7-oxononanoate + Acyl-carrier protein + CO2 (R10124, EC 2.3.1.47). Catalysed by 8-amino-7-oxononanoate synthase: CCM_08606.
Step 2: New starting compound: Pimeloyl-CoA => 8-Amino-7-oxononanoate. Pimeloyl-CoA + L-Alanine <=> 8-Amino-7-oxononanoate + CoA + CO2 (R03210, EC 2.3.1.47). Catalysed by 8-amino-7-oxononanoate synthase: CCM_08606.
Step 3: 8-Amino-7-oxononanoate => 7,8-Diaminononanoate. S-Adenosyl-L-methionine + 8-Amino-7-oxononanoate <=> S-Adenosyl-4-methylthio-2-oxobutanoate + 7,8-Diaminononanoate (R03231, EC 2.6.1.62). Catalysed by bifunctional dethiobiotin synthetase / spermidine---8-amino-7-oxononanoate transaminase: CCM_08605.
Step 4: 7,8-Diaminononanoate => Dethiobiotin. ATP + 7,8-Diaminononanoate + CO2 <=> ADP + Orthophosphate + Dethiobiotin (R03182, EC 6.3.3.3). Catalysed by bifunctional dethiobiotin synthetase / spermidine---8-amino-7-oxononanoate transaminase: CCM_08605.
Step 5: Dethiobiotin => Biotin. Dethiobiotin + Sulfur donor + 2 S-Adenosyl-L-methionine + 2 e- + 2 H+ <=> Biotin + 2 L-Methionine + 2 5'-Deoxyadenosine (R01078, EC 2.8.1.6). Catalysed by biotin synthase: CCM_08607.

## Reaction sequence 8
Step 1: L-Glutamate => gamma-L-Glutamyl-L-cysteine. ATP + L-Glutamate + L-Cysteine <=> ADP + Orthophosphate + gamma-L-Glutamyl-L-cysteine (R00894, EC 6.3.2.2). Catalysed by glutamate---cysteine ligase catalytic subunit: CCM_00539; glutamate---cysteine ligase regulatory subunit: CCM_08133.
Step 2: gamma-L-Glutamyl-L-cysteine => Glutathione. ATP + gamma-L-Glutamyl-L-cysteine + Glycine <=> ADP + Orthophosphate + Glutathione (R00497, EC 6.3.2.3). Catalysed by glutathione synthase: CCM_01501.

## Reaction sequence 9
Step 1: Octanoyl-[acp] => [Glycine cleavage system H]-N6-octanoyl-L-lysine. Octanoyl-[acp] + Glycine cleavage system H <=> [Glycine cleavage system H]-N6-octanoyl-L-lysine + Acyl-carrier protein (R12428, EC 2.3.1.181). Catalysed by lipoyl(octanoyl) transferase 2: CCM_03425.
Step 2: [Glycine cleavage system H]-N6-octanoyl-L-lysine => Dihydrolipoylprotein. [Glycine cleavage system H]-N6-octanoyl-L-lysine + [Fe-S] cluster scaffold protein carrying a [4Fe-4S]2+ cluster + 2 S-Adenosyl-L-methionine + 2 Reduced [2Fe-2S] ferredoxin + 8 H+ <=> Dihydrolipoylprotein + [Fe-S] cluster scaffold protein + 2 Hydrogen sulfide + 4 Fe2+ + 2 L-Methionine + 2 5'-Deoxyadenosine + 2 Oxidized [2Fe-2S] ferredoxin (R12424, EC 2.8.1.8). Catalysed by lipoyl synthase: CCM_04889.

## Reaction sequence 10 (genes listed for only part of it)
Step 1: GTP => 2,5-Diamino-6-(5-phospho-D-ribosylamino)pyrimidin-4(3H)-one. GTP + 4 H2O <=> Formate + 2,5-Diamino-6-(5-phospho-D-ribosylamino)pyrimidin-4(3H)-one + 2 Orthophosphate (R00425, EC 3.5.4.25). Catalysed by GTP cyclohydrolase II: CCM_09652.
Step 2: 2,5-Diamino-6-(5-phospho-D-ribosylamino)pyrimidin-4(3H)-one => 2,5-Diamino-6-(5-phospho-D-ribitylamino)pyrimidin-4(3H)-one. 2,5-Diamino-6-(5-phospho-D-ribosylamino)pyrimidin-4(3H)-one + NADH + H+ <=> 2,5-Diamino-6-(5-phospho-D-ribitylamino)pyrimidin-4(3H)-one + NAD+ (R09375, EC 1.1.1.302). Catalysed by 2,5-diamino-6-(ribosylamino)-4(3H)-pyrimidinone 5'-phosphate reductase: CCM_05336. Alternatively: 2,5-Diamino-6-(5-phospho-D-ribosylamino)pyrimidin-4(3H)-one + NADPH + H+ <=> 2,5-Diamino-6-(5-phospho-D-ribitylamino)pyrimidin-4(3H)-one + NADP+ (R09376, EC 1.1.1.302). Catalysed by 2,5-diamino-6-(ribosylamino)-4(3H)-pyrimidinone 5'-phosphate reductase: CCM_05336.
Step 3: 2,5-Diamino-6-(5-phospho-D-ribitylamino)pyrimidin-4(3H)-one => 5-Amino-6-(5'-phospho-D-ribitylamino)uracil. Reaction R09377. No gene is listed for this step.
Step 4: 5-Amino-6-(5'-phospho-D-ribitylamino)uracil => 5-Amino-6-(1-D-ribitylamino)uracil. Reaction R07280. No gene is listed for this step.
Step 5: New starting compound: D-Ribulose 5-phosphate => L-3,4-Dihydroxybutan-2-one 4-phosphate. D-Ribulose 5-phosphate <=> L-3,4-Dihydroxybutan-2-one 4-phosphate + Formate (R07281, EC 4.1.99.12). Catalysed by 3,4-dihydroxy 2-butanone 4-phosphate synthase: CCM_04503.
Step 6: 5-Amino-6-(1-D-ribitylamino)uracil + L-3,4-Dihydroxybutan-2-one 4-phosphate => 6,7-Dimethyl-8-(D-ribityl)lumazine. 5-Amino-6-(1-D-ribitylamino)uracil + L-3,4-Dihydroxybutan-2-one 4-phosphate <=> 6,7-Dimethyl-8-(D-ribityl)lumazine + 2 H2O + Orthophosphate (R04457, EC 2.5.1.78). Catalysed by 6,7-dimethyl-8-ribityllumazine synthase: CCM_06814.
Step 7: 6,7-Dimethyl-8-(D-ribityl)lumazine => Riboflavin. 2 6,7-Dimethyl-8-(D-ribityl)lumazine <=> Riboflavin + 5-Amino-6-(1-D-ribitylamino)uracil (R00066, EC 2.5.1.9). Catalysed by riboflavin synthase: CCM_06886.
Step 8: Riboflavin => FMN. ATP + Riboflavin <=> ADP + FMN (R00549, EC 2.7.1.26). Catalysed by riboflavin kinase: CCM_09383.
Step 9: FMN => FAD. ATP + FMN <=> Diphosphate + FAD (R00161, EC 2.7.7.2). Catalysed by FAD synthetase: CCM_05212.

## Reaction sequence 11
Step 1: L-Glutamine => Carbamoyl phosphate. 2 ATP + L-Glutamine + HCO3- + H2O <=> 2 ADP + Orthophosphate + L-Glutamate + Carbamoyl phosphate (R00575, EC 6.3.5.5). Catalysed by carbamoyl-phosphate synthase large subunit: CCM_07055; carbamoyl-phosphate synthase small subunit: CCM_04127; carbamoyl-phosphate synthase / aspartate carbamoyltransferase: CCM_04128.
Step 2: Carbamoyl phosphate => N-Carbamoyl-L-aspartate. Carbamoyl phosphate + L-Aspartate <=> Orthophosphate + N-Carbamoyl-L-aspartate (R01397, EC 2.1.3.2). Catalysed by carbamoyl-phosphate synthase / aspartate carbamoyltransferase: CCM_04128.
Step 3: N-Carbamoyl-L-aspartate => (S)-Dihydroorotate. (S)-Dihydroorotate + H2O <=> N-Carbamoyl-L-aspartate (R01993, EC 3.5.2.3). Catalysed by dihydroorotase: CCM_08454.
Step 4: (S)-Dihydroorotate => Orotate. (S)-Dihydroorotate + Quinone <=> Orotate + Hydroquinone (R01868, EC 1.3.5.2). Catalysed by dihydroorotate dehydrogenase: CCM_07548.
Step 5: Orotate + 5-Phospho-alpha-D-ribose 1-diphosphate => Orotidine 5'-phosphate. Orotidine 5'-phosphate + Diphosphate <=> Orotate + 5-Phospho-alpha-D-ribose 1-diphosphate (R01870, EC 2.4.2.10). Catalysed by orotate phosphoribosyltransferase: CCM_04338; uridine monophosphate synthetase: CCM_05256.
Step 6: Orotidine 5'-phosphate => UMP. Orotidine 5'-phosphate <=> UMP + CO2 (R00965, EC 4.1.1.23). Catalysed by uridine monophosphate synthetase: CCM_05256.

## Reaction sequence 12 (genes listed for only part of it)
Step 1: L-Glutamyl-tRNA(Glu) => (S)-4-Amino-5-oxopentanoate. Reaction R04109. No gene is listed for this step.
Step 2: (S)-4-Amino-5-oxopentanoate => 5-Aminolevulinate. Reaction R02272. No gene is listed for this step.
Step 3: 5-Aminolevulinate => Porphobilinogen. Reaction R00036 (CCM_00935), as in step 2 of reaction sequence 1.
Step 4: Porphobilinogen => Hydroxymethylbilane. Reaction R00084 (CCM_01870, CCM_09407), as in step 3 of reaction sequence 1.
Step 5: Hydroxymethylbilane => Uroporphyrinogen III. Reaction R03165 (CCM_01233), as in step 4 of reaction sequence 1.
Step 6: Uroporphyrinogen III => Precorrin 2. 2 S-Adenosyl-L-methionine + Uroporphyrinogen III <=> 2 S-Adenosyl-L-homocysteine + Precorrin 2 (R03194, EC 2.1.1.107). Catalysed by uroporphyrin-III C-methyltransferase: CCM_00963.
Step 7: Precorrin 2 => Sirohydrochlorin. Precorrin 2 + NAD+ <=> Sirohydrochlorin + NADH + H+ (R03947, EC 1.3.1.76). Catalysed by precorrin-2 dehydrogenase / sirohydrochlorin ferrochelatase: CCM_04648.
Step 8: Sirohydrochlorin => Siroheme. Siroheme + 2 H+ <=> Fe2+ + Sirohydrochlorin (R02864, EC 4.99.1.4). Catalysed by precorrin-2 dehydrogenase / sirohydrochlorin ferrochelatase: CCM_04648.

## Reaction sequence 13 (genes listed for only part of it)
Step 1: L-Glutamyl-tRNA(Glu) => (S)-4-Amino-5-oxopentanoate. Reaction R04109. No gene is listed for this step.
Step 2: (S)-4-Amino-5-oxopentanoate => 5-Aminolevulinate. Reaction R02272. No gene is listed for this step.
Step 3: 5-Aminolevulinate => Porphobilinogen. Reaction R00036 (CCM_00935), as in step 2 of reaction sequence 1.
Step 4: Porphobilinogen => Hydroxymethylbilane. Reaction R00084 (CCM_01870, CCM_09407), as in step 3 of reaction sequence 1.
Step 5: Hydroxymethylbilane => Uroporphyrinogen III. Reaction R03165 (CCM_01233), as in step 4 of reaction sequence 1.
Step 6: Uroporphyrinogen III => Coproporphyrinogen III. Reaction R03197 (CCM_06673), as in step 5 of reaction sequence 1.
Step 7: Coproporphyrinogen III => Coproporphyrin III. Coproporphyrinogen III + 3 Oxygen <=> Coproporphyrin III + 3 Hydrogen peroxide (R04178, EC 1.3.3.15). Catalysed by protoporphyrinogen/coproporphyrinogen III oxidase: CCM_06985.
Step 8: Coproporphyrin III => Fe-coproporphyrin III. Fe-coproporphyrin III + 2 H+ <=> Coproporphyrin III + Fe2+ (R11329, EC 4.99.1.9). Catalysed by protoporphyrin/coproporphyrin ferrochelatase: CCM_03004.
Step 9: Fe-coproporphyrin III => Heme. Reaction R11522. No gene is listed for this step.

## Reaction sequence 14 (genes listed for only part of it)
Step 1: D-Glucose 1-phosphate => UDP-glucose. UTP + D-Glucose 1-phosphate <=> Diphosphate + UDP-glucose (R00289, EC 2.7.7.9). Catalysed by UTP--glucose-1-phosphate uridylyltransferase: CCM_06235.
Step 2: UDP-glucose => UDP-glucuronate. UDP-glucose + H2O + 2 NAD+ <=> UDP-glucuronate + 2 NADH + 2 H+ (R00286, EC 1.1.1.22). Catalysed by UDPglucose 6-dehydrogenase: CCM_01686.
Step 3: UDP-glucuronate => beta-D-Glucuronoside. Reaction R01383. No gene is listed for this step.
Step 4: beta-D-Glucuronoside => D-Glucuronate. Reaction R01478. No gene is listed for this step.
Step 5: D-Glucuronate => L-Gulonate. L-Gulonate + NADP+ <=> D-Glucuronate + NADPH + H+ (R01481, EC 1.1.1.2). Catalysed by alcohol dehydrogenase (NADP+): CCM_02761, CCM_06364, CCM_07382.
Step 6: L-Gulonate => L-Gulono-1,4-lactone. L-Gulono-1,4-lactone + H2O <=> L-Gulonate (R02933, EC 3.1.1.17). Catalysed by gluconolactonase: CCM_06360.
Step 7: L-Gulono-1,4-lactone => Ascorbate. L-Gulono-1,4-lactone + Oxygen <=> L-xylo-Hexulonolactone + Hydrogen peroxide (R03184, EC 1.1.3.8). Catalysed by L-gulonolactone oxidase: CCM_00852. Then: Ascorbate <=> L-xylo-Hexulonolactone (R00647). Non-enzymatic. Alternatively: L-Gulono-1,4-lactone + Oxygen <=> Ascorbate + Hydrogen peroxide (R10053, EC 1.1.3.8). Catalysed by L-gulonolactone oxidase: CCM_00852.

## Reaction sequence 15 (genes listed for only part of it)
Step 1: L-Valine <=> 3-Methyl-2-oxobutanoic acid. L-Valine + 2-Oxoglutarate <=> 3-Methyl-2-oxobutanoic acid + L-Glutamate (R01214, EC 2.6.1.42). Catalysed by branched-chain amino acid aminotransferase: CCM_04689, CCM_06850, CCM_09580.
Step 2: 3-Methyl-2-oxobutanoic acid => 2-Dehydropantoate. 5,10-Methylenetetrahydrofolate + 3-Methyl-2-oxobutanoic acid + H2O <=> Tetrahydrofolate + 2-Dehydropantoate (R01226, EC 2.1.2.11). Catalysed by 3-methyl-2-oxobutanoate hydroxymethyltransferase: CCM_04063.
Step 3: 2-Dehydropantoate => (R)-Pantoate. (R)-Pantoate + NADP+ <=> 2-Dehydropantoate + NADPH + H+ (R02472, EC 1.1.1.169). Catalysed by 2-dehydropantoate 2-reductase: CCM_01607.
Step 4: New starting compound: L-Aspartate => beta-Alanine. Reaction R00489. No gene is listed for this step.
Step 5: (R)-Pantoate + beta-Alanine => Pantothenate. ATP + (R)-Pantoate + beta-Alanine <=> AMP + Diphosphate + Pantothenate (R02473, EC 6.3.2.1). Catalysed by pantoate--beta-alanine ligase: CCM_05670.

## Reaction sequence 16 (genes listed for only part of it)
Step 1: GTP => (8S)-3',8-Cyclo-7,8-dihydroguanosine 5'-triphosphate. GTP + S-Adenosyl-L-methionine + Reduced acceptor <=> (8S)-3',8-Cyclo-7,8-dihydroguanosine 5'-triphosphate + 5'-Deoxyadenosine + L-Methionine + Acceptor (R09394, EC 4.1.99.22). Catalysed by GTP 3',8-cyclase: CCM_05871.
Step 2: (8S)-3',8-Cyclo-7,8-dihydroguanosine 5'-triphosphate => Precursor Z. Reaction R11372. No gene is listed for this step.
Step 3: Precursor Z => Molybdopterin. Precursor Z + 2 Thiocarboxy-[sulfur-carrier protein] <=> Molybdopterin + 2 Sulfur-carrier protein (R09395, EC 2.8.1.12). Catalysed by molybdopterin synthase catalytic subunit: CCM_03158.
Step 4: Molybdopterin => Adenylated molybdopterin. ATP + Molybdopterin <=> Diphosphate + Adenylated molybdopterin (R09726, EC 2.7.7.75). Catalysed by gephyrin: CCM_04738.
Step 5: Adenylated molybdopterin => Molybdoenzyme molybdenum cofactor. Adenylated molybdopterin + Molybdate <=> Molybdoenzyme molybdenum cofactor + AMP + H2O (R09735, EC 2.10.1.1). Catalysed by gephyrin: CCM_04738.

## Further reactions
- L-Glutamate => L-Glutamyl-tRNA(Glu). tRNA(Glu) + L-Glutamate + ATP <=> L-Glutamyl-tRNA(Glu) + Diphosphate + AMP (R05578, EC 6.1.1.17). Catalysed by glutamyl-tRNA synthetase: CCM_01939, CCM_07973, CCM_09428.
- Malonyl-[acp] methyl ester => 3-Ketoglutaryl-[acp] methyl ester. Malonyl-[acp] methyl ester + Malonyl-[acyl-carrier protein] <=> 3-Ketoglutaryl-[acp] methyl ester + CO2 + Acyl-carrier protein (R10115, EC 2.3.1.179). Catalysed by 3-oxoacyl-[acyl-carrier-protein] synthase II: CCM_01811.
- 3-Ketoglutaryl-[acp] methyl ester => 3-Hydroxyglutaryl-[acp] methyl ester. 3-Ketoglutaryl-[acp] methyl ester + NADPH + H+ <=> 3-Hydroxyglutaryl-[acp] methyl ester + NADP+ (R10116, EC 1.1.1.100). Catalysed by 3-oxoacyl-[acyl-carrier protein] reductase: CCM_00703, CCM_01693, CCM_03662, CCM_03982.
- Glutaryl-[acp] methyl ester => 3-Ketopimeloyl-[acp] methyl ester. Glutaryl-[acp] methyl ester + Malonyl-[acyl-carrier protein] <=> 3-Ketopimeloyl-[acp] methyl ester + CO2 + Acyl-carrier protein (R10119, EC 2.3.1.179). Catalysed by 3-oxoacyl-[acyl-carrier-protein] synthase II: CCM_01811.
- 3-Ketopimeloyl-[acp] methyl ester => 3-Hydroxypimeloyl-[acp] methyl ester. 3-Ketopimeloyl-[acp] methyl ester + NADPH + H+ <=> 3-Hydroxypimeloyl-[acp] methyl ester + NADP+ (R10120, EC 1.1.1.100). Catalysed by 3-oxoacyl-[acyl-carrier protein] reductase: CCM_00703, CCM_01693, CCM_03662, CCM_03982.
- 5-Methoxy-2-methyl-3-(all-trans-polyprenyl)benzene-1,4-diol => 3-Demethylubiquinol. 5-Methoxy-2-methyl-3-(all-trans-polyprenyl)benzene-1,4-diol + Reduced acceptor + Oxygen <=> 3-Demethylubiquinol + Acceptor + H2O (R12067, EC 1.14.99.60). Catalysed by 3-demethoxyubiquinol 3-hydroxylase: CCM_00523.
- D-Fructose 6-phosphate => D-Mannose 6-phosphate. D-Mannose 6-phosphate <=> D-Fructose 6-phosphate (R00772, EC 5.3.1.8). Catalysed by mannose-6-phosphate isomerase: CCM_09643.
- D-Mannose 6-phosphate <=> D-Mannose 1-phosphate (R01818, EC 5.4.2.8). Catalysed by phosphomannomutase: CCM_01558.
- 6-(Hydroxymethyl)-7,8-dihydropterin => Dihydropteroate. 6-(Hydroxymethyl)-7,8-dihydropterin + 4-Aminobenzoate <=> Dihydropteroate + H2O (R03066, EC 2.5.1.15). Catalysed by 2-amino-4-hydroxy-6-hydroxymethyldihydropteridine diphosphokinase / dihydropteroate synthase: CCM_04032.
- 6-Hydroxymethyl-7,8-dihydropterin diphosphate => Dihydropteroate. 6-Hydroxymethyl-7,8-dihydropterin diphosphate + 4-Aminobenzoate <=> Diphosphate + Dihydropteroate (R03067, EC 2.5.1.15). Catalysed by 2-amino-4-hydroxy-6-hydroxymethyldihydropteridine diphosphokinase / dihydropteroate synthase: CCM_04032.
- Dihydropteroate => Dihydrofolate. ATP + Dihydropteroate + L-Glutamate <=> ADP + Orthophosphate + Dihydrofolate (R02237, EC 6.3.2.12, 6.3.2.17). Catalysed by folylpolyglutamate synthase: CCM_04111, CCM_04112, CCM_06548; dihydrofolate synthase: CCM_09601.
- Dihydrofolate <=> Tetrahydrofolate. Tetrahydrofolate + NAD+ <=> Dihydrofolate + NADH + H+ (R00936, EC 1.5.1.3). Catalysed by dihydrofolate reductase: CCM_01813.
- Dihydrofolate <=> Tetrahydrofolate. Tetrahydrofolate + NADP+ <=> Dihydrofolate + NADPH + H+ (R00939, EC 1.5.1.3). Catalysed by dihydrofolate reductase: CCM_01813.
- 2-Oxo-3-hydroxy-4-phosphobutanoate <=> O-Phospho-4-hydroxy-L-threonine. O-Phospho-4-hydroxy-L-threonine + 2-Oxoglutarate <=> 2-Oxo-3-hydroxy-4-phosphobutanoate + L-Glutamate (R05085, EC 2.6.1.52). Catalysed by phosphoserine aminotransferase: CCM_07814.
- Pyridoxine phosphate => Pyridoxal phosphate. Pyridoxine phosphate + Oxygen <=> Hydrogen peroxide + Pyridoxal phosphate (R00278, EC 1.4.3.5). Catalysed by pyridoxamine 5'-phosphate oxidase: CCM_03012, CCM_04235.
- (R)-4'-Phosphopantothenoyl-L-cysteine => Pantetheine 4'-phosphate. (R)-4'-Phosphopantothenoyl-L-cysteine <=> Pantetheine 4'-phosphate + CO2 (R03269, EC 4.1.1.36). Catalysed by phosphopantothenoylcysteine decarboxylase: CCM_02182.
- Pantothenate => D-4'-Phosphopantothenate. ATP + Pantothenate <=> ADP + D-4'-Phosphopantothenate (R03018, EC 2.7.1.33). Catalysed by type II pantothenate kinase: CCM_03267.
- Dephospho-CoA => CoA. ATP + Dephospho-CoA <=> ADP + CoA (R00130, EC 2.7.1.24). Catalysed by dephospho-CoA kinase: CCM_07447.
- 3-Aminopropanal => beta-Alanine. 3-Aminopropanal + NAD+ + H2O <=> beta-Alanine + NADH + H+ (R00904, EC 1.2.1.3). Catalysed by aldehyde dehydrogenase (NAD+): CCM_05126, CCM_08195, CCM_08475.
- 8-Amino-7-(carboxyamino)nonanoate => Dethiobiotin. 8-Amino-7-(carboxyamino)nonanoate + ATP <=> Dethiobiotin + ADP + Orthophosphate (R12934, EC 6.3.3.3). Catalysed by bifunctional dethiobiotin synthetase / spermidine---8-amino-7-oxononanoate transaminase: CCM_08605.
- Tetrahydrofolate => 5,10-Methylenetetrahydrofolate. 5,10-Methylenetetrahydrofolate + Glycine + H2O <=> Tetrahydrofolate + L-Serine (R00945, EC 2.1.2.1). Catalysed by glycine hydroxymethyltransferase: CCM_00764, CCM_01317.
- [Lipoyl-carrier protein E2]-N6-octanoyl-L-lysine => Enzyme N6-(dihydrolipoyl)lysine. [Lipoyl-carrier protein E2]-N6-octanoyl-L-lysine + [Fe-S] cluster scaffold protein carrying a [4Fe-4S]2+ cluster + 2 S-Adenosyl-L-methionine + 2 Reduced [2Fe-2S] ferredoxin + 8 H+ <=> Enzyme N6-(dihydrolipoyl)lysine + [Fe-S] cluster scaffold protein + 2 Hydrogen sulfide + 4 Fe2+ + 2 L-Methionine + 2 5'-Deoxyadenosine + 2 Oxidized [2Fe-2S] ferredoxin (R12423, EC 2.8.1.8). Catalysed by lipoyl synthase: CCM_04889.
- D-Ribose 5-phosphate + D-Glyceraldehyde 3-phosphate + L-Glutamine => Pyridoxal phosphate. D-Ribose 5-phosphate + D-Glyceraldehyde 3-phosphate + L-Glutamine <=> Pyridoxal phosphate + L-Glutamate + 3 H2O + Orthophosphate (R10089, EC 4.3.3.6). Catalysed by pyridoxal 5'-phosphate synthase pdxS subunit: CCM_03579; pyridoxal 5'-phosphate synthase pdxT subunit: CCM_03578.
- 7,8-Dihydroneopterin 3'-triphosphate => 7,8-Dihydroneopterin. 7,8-Dihydroneopterin 3'-triphosphate + 3 H2O <=> 7,8-Dihydroneopterin + 3 Orthophosphate (R04620, EC 3.1.3.1). Catalysed by alkaline phosphatase: CCM_03826, CCM_09478; alkaline phosphatase D: CCM_07718.
- Chorismate => 4-Amino-4-deoxychorismate. Chorismate + L-Glutamine <=> 4-Amino-4-deoxychorismate + L-Glutamate (R01716, EC 2.6.1.85). Catalysed by para-aminobenzoate synthetase: CCM_07158.
- 4-Amino-4-deoxychorismate => 4-Aminobenzoate. 4-Amino-4-deoxychorismate <=> 4-Aminobenzoate + Pyruvate (R05553, EC 4.1.3.38). Catalysed by 4-amino-4-deoxychorismate lyase: CCM_00517, CCM_09634.
- Phylloquinone => Phylloquinol. Phylloquinone + NADH + H+ <=> Phylloquinol + NAD+ (R03816, EC 1.6.5.2). Catalysed by NAD(P)H dehydrogenase (quinone): CCM_06005.
- Heme => Heme O. Heme + H2O + trans,trans-Farnesyl diphosphate <=> Heme O + Diphosphate (R07411, EC 2.5.1.141). Catalysed by heme o synthase: CCM_08191.
- Heme O => Heme A. Heme O + H2O + 2 Acceptor <=> Heme A + 2 Reduced acceptor (R07412, EC 1.17.99.9). Catalysed by heme a synthase: CCM_05057.
- GTP => 7,8-Dihydroneopterin 3'-triphosphate. GTP + H2O <=> 7,8-Dihydroneopterin 3'-triphosphate + Formate (R00424, EC 3.5.4.16). Catalysed by GTP cyclohydrolase IA: CCM_02050, CCM_07967.
- 4-Methyl-5-(2-phosphooxyethyl)thiazole + 4-Amino-5-hydroxymethyl-2-methylpyrimidine diphosphate => Thiamin monophosphate. 4-Amino-5-hydroxymethyl-2-methylpyrimidine diphosphate + 4-Methyl-5-(2-phosphooxyethyl)thiazole <=> Diphosphate + Thiamin monophosphate (R03223, EC 2.5.1.3). Catalysed by thiamine-phosphate diphosphorylase / hydroxyethylthiazole kinase: CCM_01506.
- Menaquinone => Menaquinol. Menaquinone + H+ + NADH <=> Menaquinol + NAD+ (R02964, EC 1.6.5.2). Catalysed by NAD(P)H dehydrogenase (quinone): CCM_06005.
- NAD+ => NADP+. ATP + NAD+ <=> ADP + NADP+ (R00104, EC 2.7.1.23). Catalysed by NAD+ kinase: CCM_05592, CCM_06179.
- Dihydrofolate <=> Folate. Dihydrofolate + NAD+ <=> Folate + NADH + H+ (R02235, EC 1.5.1.3). Catalysed by dihydrofolate reductase: CCM_01813.
- Folate => Tetrahydrofolate. Tetrahydrofolate + 2 NAD+ <=> Folate + 2 NADH + 2 H+ (R00937, EC 1.5.1.3). Catalysed by dihydrofolate reductase: CCM_01813.
- Tetrahydrofolate <=> THF-L-glutamate. ATP + Tetrahydrofolate + L-Glutamate <=> ADP + Orthophosphate + THF-L-glutamate (R00942, EC 6.3.2.17). Catalysed by folylpolyglutamate synthase: CCM_04111, CCM_04112, CCM_06548.
- Folate => Tetrahydrofolate. Tetrahydrofolate + 2 NADP+ <=> Folate + 2 NADPH + 2 H+ (R00940, EC 1.5.1.3). Catalysed by dihydrofolate reductase: CCM_01813.
- Dihydrofolate <=> Folate. Dihydrofolate + NADP+ <=> Folate + NADPH + H+ (R02236, EC 1.5.1.3). Catalysed by dihydrofolate reductase: CCM_01813.
- Thiamine => 5-(2-Hydroxyethyl)-4-methylthiazole + 4-Amino-5-hydroxymethyl-2-methylpyrimidine. Thiamine + H2O <=> 4-Amino-5-hydroxymethyl-2-methylpyrimidine + 5-(2-Hydroxyethyl)-4-methylthiazole + H+ (R02133, EC 3.5.99.2). Catalysed by hydroxymethylpyrimidine/phosphomethylpyrimidine kinase / thiaminase: CCM_09434.
- 4-Amino-5-hydroxymethyl-2-methylpyrimidine => 4-Amino-2-methyl-5-(phosphooxymethyl)pyrimidine. ATP + 4-Amino-5-hydroxymethyl-2-methylpyrimidine <=> ADP + 4-Amino-2-methyl-5-(phosphooxymethyl)pyrimidine (R03471, EC 2.7.1.49). Catalysed by hydroxymethylpyrimidine/phosphomethylpyrimidine kinase / thiaminase: CCM_09434.
- 5-(2-Hydroxyethyl)-4-methylthiazole => 4-Methyl-5-(2-phosphooxyethyl)thiazole. ATP + 5-(2-Hydroxyethyl)-4-methylthiazole <=> ADP + 4-Methyl-5-(2-phosphooxyethyl)thiazole (R04448, EC 2.7.1.50). Catalysed by thiamine-phosphate diphosphorylase / hydroxyethylthiazole kinase: CCM_01506.
- Enzyme N6-(dihydrolipoyl)lysine <=> Enzyme N6-(lipoyl)lysine. Enzyme N6-(dihydrolipoyl)lysine + NAD+ <=> Enzyme N6-(lipoyl)lysine + NADH + H+ (R07618, EC 1.8.1.4). Catalysed by dihydrolipoyl dehydrogenase: CCM_01222.
- Pyridoxal <=> Pyridoxal phosphate. ATP + Pyridoxal <=> ADP + Pyridoxal phosphate (R00174, EC 2.7.1.35). Catalysed by pyridoxine kinase: CCM_05945.
- L-Methionine => S-Adenosyl-L-methionine. Orthophosphate + Diphosphate + S-Adenosyl-L-methionine <=> ATP + L-Methionine + H2O (R00177, EC 2.5.1.6). Catalysed by S-adenosylmethionine synthetase: CCM_02308.
- Nicotinate => Nicotinate D-ribonucleotide. Nicotinate D-ribonucleotide + Diphosphate + ADP + Orthophosphate <=> Nicotinate + 5-Phospho-alpha-D-ribose 1-diphosphate + ATP + H2O + H+ (R01724, EC 6.3.4.21). Catalysed by nicotinate phosphoribosyltransferase: CCM_07624.
- Pyridoxine <=> Pyridoxine phosphate. ATP + Pyridoxine <=> ADP + Pyridoxine phosphate (R01909, EC 2.7.1.35). Catalysed by pyridoxine kinase: CCM_05945.
- 3-(4-Hydroxyphenyl)pyruvate => Homogentisate. 3-(4-Hydroxyphenyl)pyruvate + Oxygen <=> Homogentisate + CO2 (R02521, EC 1.13.11.27). Catalysed by 4-hydroxyphenylpyruvate dioxygenase: CCM_00270.
- L-Cysteine => [Enzyme]-S-sulfanylcysteine. [Enzyme]-cysteine + L-Cysteine <=> [Enzyme]-S-sulfanylcysteine + L-Alanine (R07460, EC 2.8.1.7). Catalysed by cysteine desulfurase: CCM_08125.
- Retinol <=> Retinal. Retinol + NADP+ <=> Retinal + NADPH + H+ (R08379, EC 1.1.1.300). Catalysed by retinol dehydrogenase 12: CCM_01960.
- Octanoic acid => [Lipoyl-carrier protein E2]-N6-octanoyl-L-lysine. ATP + Octanoic acid + Lipoyl-carrier protein E2 <=> [Lipoyl-carrier protein E2]-N6-octanoyl-L-lysine + AMP + Diphosphate (R12429, EC 6.3.1.20). Catalysed by lipoate---protein ligase: CCM_02165.
- 7,8-Dihydrobiopterin => Tetrahydrobiopterin. Tetrahydrobiopterin + NADP+ <=> 7,8-Dihydrobiopterin + NADPH + H+ (R11765, EC 1.5.1.3). Catalysed by dihydrofolate reductase: CCM_01813.
- THF-polyglutamate <=> THF-polyglutamate. ATP + THF-polyglutamate(n) + L-Glutamate <=> ADP + Orthophosphate + THF-polyglutamate(n+1) (R04241, EC 6.3.2.17). Catalysed by folylpolyglutamate synthase: CCM_04111, CCM_04112, CCM_06548.

The pathway described above: Biosynthesis of cofactors - Cordyceps militaris
KEGG pathway cmt01240
Class: Pathway map

## Modules complete in this genome
- Ubiquinone biosynthesis, eukaryotes, 4-hydroxybenzoate + polyprenyl-PP => ubiquinone (M00128)
- Adenine ribonucleotide biosynthesis, IMP => ADP,ATP (M00049)
- Pyrimidine ribonucleotide biosynthesis, UMP => UDP/UTP,CDP/CTP (M00052)
- Glutathione biosynthesis, glutamate => glutathione (M00118)
- Biotin biosynthesis, pimeloyl-ACP/CoA => biotin (M00123)
- Heme biosynthesis, animals and fungi, glycine => heme (M00868)
- Lipoic acid biosynthesis, eukaryotes, octanoyl-ACP => dihydrolipoyl-H (M00882)
- NAD biosynthesis, tryptophan => quinolinate => NAD (M00912)
- Pyridoxal phosphate biosynthesis, R5P + glyceraldehyde-3P + glutamine => pyridoxal-P (M00916)
- Thiamine biosynthesis, pyridoxal-5P => TMP/thiamine/TPP (M00898)
